hypotaurine degradation in Nostoc punctiforme
Subsystem of Nostoc-punctiforme (paromita98/RECONSTRUCTION-OF-GENOME-SCALE-METABOLIC-MODEL), a genome-scale metabolic model of Nostoc punctiforme. It holds 24 reactions and 7 genes.

- H2O + NADP + 2,5-Dioxopentanoate <-> 2 H+ + 2-Oxoglutarate + NADPH in the cytosol. 2,5-dioxopentanoate:NADP+ 5-oxidoreductase (EC 1.2.1.26), encoded by NC_010628_1_1438451_1439875 or NC_010628_1_5750450_5749086 or NC_010628_1_6551287_6552795 or NC_010628_1_981508_982773.
- H2O + NAD + Acetaldehyde -> 2 H+ + NADH + Acetate in the cytosol. Acetaldehyde:NAD+ oxidoreductase (EC 1.2.1.3, 1.1.1.70), encoded by NC_010628_1_1438406_1439881 or NC_010628_1_6551287_6552795 or NC_010628_1_981508_982773.
- 2 H+ + NADH + beta-Alanine <-> H2O + NAD + 3-Aminopropanal in the cytosol. 3-aminopropanal:NAD+ oxidoreductase (EC 1.2.1.3, 1.1.1.70), encoded by NC_010628_1_1438406_1439881 or NC_010628_1_6551287_6552795 or NC_010628_1_981508_982773.
- H2O + NAD + D-Glyceraldehyde -> 2 H+ + NADH + Glycerate in the cytosol. D-Glyceraldehyde:NAD+ oxidoreductase (EC 1.2.1.3, 1.1.1.70), encoded by NC_010628_1_1438439_1439884 or NC_010628_1_6551287_6552795 or NC_010628_1_981508_982773.
- H2O + NADP + 4-Aminobutanal -> 2 H+ + NADPH + GABA in the cytosol. 4-Aminobutyraldehyde:NAD+ oxidoreductase (EC 1.2.1.3, 1.1.1.70), encoded by NC_010628_1_1438439_1439884 or NC_010628_1_6551287_6552795 or NC_010628_1_981508_982773.
- H2O + NAD + 4-Aminobutanal -> 2 H+ + NADH + GABA in the cytosol. 4-aminobutanal:NAD+ 1-oxidoreductase (EC 1.2.1.3, 1.1.1.70), encoded by NC_010628_1_1438439_1439884 or NC_010628_1_6551287_6552795 or NC_010628_1_981508_982773.
- H2O + NAD + Indoleacetaldehyde <-> 2 H+ + NADH + Indoleacetate in the cytosol. Indole-3-acetaldehyde:NAD+ oxidoreductase (EC 1.2.1.3, 1.1.1.70), encoded by NC_010628_1_1438439_1439884 or NC_010628_1_6551287_6552795 or NC_010628_1_981508_982773.
- H2O + NAD + 2-Propyn-1-al <-> 2 H+ + NADH + Propynoate in the cytosol. 2-Propyn-1-al:NAD+ oxidoreductase (EC 1.2.1.3, 1.1.1.70), encoded by NC_010628_1_1438439_1439884 or NC_010628_1_6551287_6552795 or NC_010628_1_981508_982773.
- 2 H2O + NAD + Glucurone -> 3 H+ + NADH + D-Glucarate in the cytosol. D-Glucuronolactone:NAD+ oxidoreductase (EC 1.2.1.3, 1.1.1.70), encoded by NC_010628_1_1438439_1439884 or NC_010628_1_6551287_6552795 or NC_010628_1_981508_982773.
- H2O + NAD + 4-Trimethylammoniobutanal <-> 2 H+ + NADH + gamma-butyrobetaine in the cytosol. 4-Trimethylammoniobutanal:NAD+ 1-oxidoreductase (EC 1.2.1.3, 1.1.1.70), encoded by NC_010628_1_1438448_1439881 or NC_010628_1_5750450_5749086 or NC_010628_1_6551287_6552795 or NC_010628_1_981508_982773.
- H2O + NAD + Protocatechuatealdehyde <-> 2 H+ + NADH + Homoprotocatechuate in the cytosol. 3,4-Dihydroxyphenylacetaldehyde:NAD+ oxidoreductase (EC 1.2.1.3, 1.1.1.70), encoded by NC_010628_1_1438448_1439881 or NC_010628_1_6551287_6552795 or NC_010628_1_981508_982773.
- H2O + NAD + 3-Oxo-2-methylpropanoate <-> 2 H+ + NADH + Methylmalonate in the cytosol. (S)-Methylmalonate semialdehyde:NAD+ oxidoreductase (EC 1.2.1.3, 1.1.1.70), encoded by NC_010628_1_1438439_1439884 or NC_010628_1_6551287_6552795 or NC_010628_1_981508_982773.
- H2O + NAD + Imidazole acetaldehyde <-> 2 H+ + NADH + 4-Imidazoleacetate in the cytosol. Imidazole acetaldehyde:NAD+ oxidoreductase (EC 1.2.1.3, 1.1.1.70), encoded by NC_010628_1_1438439_1439884 or NC_010628_1_6551287_6552795 or NC_010628_1_981508_982773.
- H2O + NAD + 3alpha,7alpha-Dihydroxy-5beta-cholestan-26-al <-> 2 H+ + NADH + 3alpha,7alpha-Dihydroxy-5beta-cholestanate in the cytosol. 3alpha,7alpha-Dihydroxy-5beta-cholestan-26-al:NAD+ oxidoreductase (EC 1.2.1.3, 1.1.1.70), encoded by NC_010628_1_1438439_1439884 or NC_010628_1_6551287_6552795 or NC_010628_1_981508_982773.
- H2O + NAD + 3,4-Dihydroxymandelaldehyde <-> 2 H+ + NADH + Dihydroxymandelic acid in the cytosol. 3,4-Dihydroxymandelaldehyde:NAD+ oxidoreductase (EC 1.2.1.3, 1.1.1.70), encoded by NC_010628_1_1438406_1439881 or NC_010628_1_6551287_6552795 or NC_010628_1_981508_982773.
- H2O + NAD + 3-Methoxy-4-hydroxyphenylglycolaldehyde <-> 2 H+ + NADH + Vanillylmandelic acid in the cytosol. 3-Methoxy-4-hydroxyphenylglycolaldehyde:NAD+ oxidoreductase (EC 1.2.1.3, 1.1.1.70), encoded by NC_010628_1_1438406_1439881 or NC_010628_1_6551287_6552795 or NC_010628_1_981508_982773.
- H2O + NAD + 5-Hydroxyindoleacetaldehyde <-> 2 H+ + NADH + 5-Hydroxyindoleacetate in the cytosol. 5-Hydroxyindoleacetaldehyde:NAD+ oxidoreductase (EC 1.2.1.3, 1.1.1.70), encoded by NC_010628_1_1438439_1439884 or NC_010628_1_6551287_6552795 or NC_010628_1_981508_982773.
- H2O + NAD + N4-Acetylaminobutanal <-> 2 H+ + NADH + 4-Acetamidobutanoate in the cytosol. N4-Acetylaminobutanal:NAD+ oxidoreductase (EC 1.2.1.3, 1.1.1.70), encoded by NC_010628_1_1438439_1439884 or NC_010628_1_6551287_6552795 or NC_010628_1_981508_982773.
- H2O + NAD + 2-Chloroethanal <-> 2 H+ + NADH + Chloroacetic acid in the cytosol. Chloroacetaldehyde:NAD+ oxidoreductase (EC 1.2.1.3, 1.1.1.70), encoded by NC_010628_1_1438439_1439884 or NC_010628_1_6551287_6552795 or NC_010628_1_981508_982773.
- Pyruvate + Taurine <-> L-Alanine + Sulfoacetaldehyde in the cytosol. taurine:pyruvate aminotransferase (EC 2.6.1.77), no gene assigned.
- H2O + NAD + Perillaldehyde <-> 2 H+ + NADH + Perillic acid in the cytosol. Aldehyde:NAD+ oxidoreductase (EC 1.2.1.3, 1.1.1.70), encoded by NC_010628_1_1438439_1439884 or NC_010628_1_6551287_6552795 or NC_010628_1_981508_982773.
- H2O + NAD + octanal <-> 2 H+ + NADH + octanoate in the cytosol. 1-octanal dehydrogenase (NAD+) (EC 1.2.1.3, 1.1.1.70), encoded by NC_010628_1_1438439_1439884 or NC_010628_1_6551287_6552795 or NC_010628_1_981508_982773.
- H2O + NAD + 1-Octanal <-> 2 H+ + NADH + octanoate in the cytosol. fatty aldehyde dehydrogenase (EC 1.2.1.3, 1.1.1.70), encoded by NC_010628_1_1438439_1439884 or NC_010628_1_6551287_6552795 or NC_010628_1_981508_982773.
- H2O + NAD + 3-Butyn-1-al <-> 2 H+ + NADH + 3-Butynoate in the cytosol. 3-Butyn-1-al:NAD+ oxidoreductase (EC 1.2.1.3, 1.1.1.70), encoded by NC_010628_1_1438439_1439884 or NC_010628_1_6551287_6552795 or NC_010628_1_981508_982773.